# beta-Lactam resistance - Salmonella enterica subsp. enterica serovar Paratyphi B
KEGG pathway spq01501
Organism: Salmonella enterica subsp. enterica serovar Paratyphi B (Prokaryotes > Bacteria > Enterobacteria > Salmonella)
Derived from the reference map by orthology, which does not show that the pathway is active here.
Class: Human Diseases > Drug resistance: antimicrobial

The beta-lactam antibiotics are the most widely used group of antibiotics, which exert their effect by interfering with the structural crosslinking of peptidoglycans in bacterial cell walls. Over the past decades, a rapid increase in the number of beta-lactam-resistant clinical isolates is observed. Bacterial resistance to beta-lactam antibiotics can be achieved by any of the following strategies: producing inactivating enzymes called beta-lactamases, altering the beta-lactam targets of penicillin-binding proteins (PBPs), reducing transport of beta-lactams into the periplasmic space via changes in porins, and using the mechanisms for exclusion of beta-lactams by way of efflux pumps. Resistance may result from intrinsic properties of organisms, through gene mutations, and through plasmid- and transposon-specified genes.

Interactions and regulation (reference wiring, genes placed by orthology):
- SPAB_02513 [ompF] activates beta-Lactam antibiotics.
- beta-Lactam antibiotics inhibits SPAB_04346 [mrcA], SPAB_01251 [mrdA]/SPAB_02912 [mrdA], SPAB_00156 [ftsI]/SPAB_01378 [ftsI] and the complex of SPAB_03099 [acrB] + SPAB_03098 [acrA] + SPAB_03977 [tolC]/SPAB_00846 [oprM]/SPAB_03249 [oprM].
- beta-Lactam antibiotics indirectly activates SPAB_03136 [ampG] and SPAB_01497 [oppA] group (SPAB_01497 [oppA], SPAB_01580 [oppA], SPAB_01498 [oppB], SPAB_01499 [oppC], SPAB_01500 [oppD], SPAB_01501 [oppF]).
- SPAB_01497 [oppA] group indirectly activates SPAB_02313 [nagZ].
- SPAB_03136 [ampG] indirectly activates SPAB_02313 [nagZ].
- SPAB_00722 [ompC] activates beta-Lactam antibiotics.
- SPAB_04637 [bla2] inhibits beta-Lactam antibiotics.

Genes:
- SPAB_02513: hypothetical protein [K09476]
- SPAB_00722: hypothetical protein [K09475]
- SPAB_03136: hypothetical protein [K08218]
- SPAB_02313: hypothetical protein [K01207; EC 3.2.1.52]
- SPAB_01497: hypothetical protein [K15580]
- SPAB_01580: hypothetical protein [K15580]
- SPAB_01498: hypothetical protein [K15581]
- SPAB_01499: hypothetical protein [K15582]
- SPAB_01500: hypothetical protein [K15583]
- SPAB_01501: hypothetical protein [K10823]
- SPAB_03288: hypothetical protein [K18148]
- SPAB_03098: hypothetical protein [K03585]
- SPAB_03099: hypothetical protein [K18138]
- SPAB_00846: hypothetical protein [K18139]
- SPAB_03249: hypothetical protein [K18139]
- SPAB_03977: hypothetical protein [K12340]
- SPAB_04346: hypothetical protein [K05366; EC 2.4.99.28, 3.4.16.4]
- SPAB_01251: hypothetical protein [K05515; EC 3.4.16.4]
- SPAB_02912: hypothetical protein [K05515; EC 3.4.16.4]
- SPAB_00156: hypothetical protein [K03587; EC 3.4.16.4]
- SPAB_01378: hypothetical protein [K03587; EC 3.4.16.4]
- SPAB_04637: hypothetical protein [K17837; EC 3.5.2.6]
